A KEGG organism pathway
Organism: Nocardioides sp. LMS-CY (Prokaryotes > Bacteria > Actinomycetota > Nocardioides)
The steps and any description are KEGG's general ones. This genome's genes are matched to them by orthology.
Only part of this genome's gene assignments is listed here. (part 2 of 4)

[Reaction sequence 16 (genes listed for only part of it)]
(2) alpha-Isopropylmalate => (2R,3S)-3-Isopropylmalate. alpha-Isopropylmalate <=> 2-Isopropylmaleate + H2O (R03968, EC 4.2.1.33). Catalysed by 3-isopropylmalate/(R)-2-methylmalate dehydratase large subunit: leuC (KM427_09805); 3-isopropylmalate/(R)-2-methylmalate dehydratase small subunit: leuD (KM427_09810). Then: (2R,3S)-3-Isopropylmalate <=> 2-Isopropylmaleate + H2O (R04001, EC 4.2.1.33). Catalysed by 3-isopropylmalate/(R)-2-methylmalate dehydratase large subunit: leuC; 3-isopropylmalate/(R)-2-methylmalate dehydratase small subunit: leuD.
(3) (2R,3S)-3-Isopropylmalate <=> 4-Methyl-2-oxopentanoate. Reaction R04426 then R01652.

[Reaction sequence 17 (genes listed for only part of it)]
(1) Ammonia <=> L-Glutamine. Reaction R00253.
(2) L-Glutamine <=> Carbamoyl phosphate. 2 ATP + L-Glutamine + HCO3- + H2O <=> 2 ADP + Orthophosphate + L-Glutamate + Carbamoyl phosphate (R00575, EC 6.3.5.5). Catalysed by carbamoyl-phosphate synthase large subunit: carB (KM427_15010); carbamoyl-phosphate synthase small subunit: carA (KM427_15015).
(3) Carbamoyl phosphate <=> L-Citrulline. Carbamoyl phosphate + L-Ornithine <=> Orthophosphate + L-Citrulline (R01398, EC 2.1.3.3). Catalysed by ornithine carbamoyltransferase: argF (KM427_14700).
(4) L-Citrulline <=> N-(L-Arginino)succinate. ATP + L-Citrulline + L-Aspartate <=> AMP + Diphosphate + N-(L-Arginino)succinate (R01954, EC 6.3.4.5). Catalysed by argininosuccinate synthase: argG (KM427_14690).
(5) N-(L-Arginino)succinate <=> L-Arginine. Reaction R01086.
(6) L-Arginine <=> CO2 + Ammonia. Reaction R13308.

[Reaction sequence 18 (genes listed for only part of it)]
(1) IMP <=> N6-(1,2-Dicarboxyethyl)-AMP. Reaction R01135.
(2) N6-(1,2-Dicarboxyethyl)-AMP <=> AMP. Reaction R01083.
(3) AMP <=> ADP. ATP + AMP <=> 2 ADP (R00127, EC 2.7.4.3). Catalysed by adenylate kinase: KM427_21655.
(4) ADP <=> ATP. ATP + NDP <=> ADP + Nucleoside triphosphate (R00331, EC 2.7.4.6). Catalysed by nucleoside-diphosphate kinase: ndk (KM427_08690).

[Reaction sequence 19 (genes listed for only part of it)]
(1) D-Glucose 1-phosphate <=> dTDP-glucose. dTTP + D-Glucose 1-phosphate <=> Diphosphate + dTDP-glucose (R02328, EC 2.7.7.24). Catalysed by glucose-1-phosphate thymidylyltransferase: rfbA (KM427_22635).
(2) dTDP-glucose <=> dTDP-4-oxo-6-deoxy-D-glucose. dTDP-glucose <=> dTDP-4-oxo-6-deoxy-D-glucose + H2O (R06513, EC 4.2.1.46). Catalysed by dTDP-glucose 4,6-dehydratase: rfbB (KM427_22640).
(3) dTDP-4-oxo-6-deoxy-D-glucose <=> dTDP-4-dehydro-beta-L-rhamnose. Reaction R06514.
(4) dTDP-4-dehydro-beta-L-rhamnose <=> dTDP-L-rhamnose. Reaction R02777.

[Reaction sequence 20 (genes listed for only part of it)]
(1) D-Fructose 6-phosphate <=> D-Glucosamine 6-phosphate. Reaction R00768.
(2) D-Glucosamine 6-phosphate <=> alpha-D-Glucosamine 1-phosphate. Reaction R02060.
(3) alpha-D-Glucosamine 1-phosphate <=> N-Acetyl-alpha-D-glucosamine 1-phosphate. Acetyl-CoA + alpha-D-Glucosamine 1-phosphate <=> CoA + N-Acetyl-alpha-D-glucosamine 1-phosphate (R05332, EC 2.3.1.157). Catalysed by bifunctional UDP-N-acetylglucosamine pyrophosphorylase / glucosamine-1-phosphate N-acetyltransferase: glmU (KM427_21405).
(4) N-Acetyl-alpha-D-glucosamine 1-phosphate <=> UDP-N-acetyl-alpha-D-glucosamine. UTP + N-Acetyl-alpha-D-glucosamine 1-phosphate <=> Diphosphate + UDP-N-acetyl-alpha-D-glucosamine (R00416, EC 2.7.7.23). Catalysed by bifunctional UDP-N-acetylglucosamine pyrophosphorylase / glucosamine-1-phosphate N-acetyltransferase: glmU.

[Reaction sequence 21 (genes listed for only part of it)]
(1) D-Fructose 6-phosphate <=> D-Mannose 6-phosphate. D-Mannose 6-phosphate <=> D-Fructose 6-phosphate (R00772, EC 5.3.1.8). Catalysed by mannose-6-phosphate isomerase: manA (KM427_22710).
(2) D-Mannose 6-phosphate <=> D-Mannose 1-phosphate (R01818, EC 5.4.2.8). Catalysed by phosphomannomutase: KM427_08390.
(3) D-Mannose 1-phosphate <=> GDP-mannose. Reaction R00885.

[Reaction sequence 22 (genes listed for only part of it)]
(1) GTP <=> Formamidopyrimidine nucleoside triphosphate. GTP + H2O <=> Formamidopyrimidine nucleoside triphosphate (R00428, EC 3.5.4.16). Catalysed by GTP cyclohydrolase IA: folE (KM427_03650), folE (KM427_10580).
(2) Formamidopyrimidine nucleoside triphosphate <=> 2,5-Diaminopyrimidine nucleoside triphosphate. Formamidopyrimidine nucleoside triphosphate + H2O <=> 2,5-Diaminopyrimidine nucleoside triphosphate + Formate (R05046, EC 3.5.4.16). Catalysed by GTP cyclohydrolase IA: folE.
(3) 2,5-Diaminopyrimidine nucleoside triphosphate <=> 2,5-Diamino-6-(5'-triphosphoryl-3',4'-trihydroxy-2'-oxopentyl)-amino-4-oxopyrimidine (R05048, EC 3.5.4.16). Catalysed by GTP cyclohydrolase IA: folE.
(4) 2,5-Diamino-6-(5'-triphosphoryl-3',4'-trihydroxy-2'-oxopentyl)-amino-4-oxopyrimidine <=> 7,8-Dihydroneopterin 3'-triphosphate. 7,8-Dihydroneopterin 3'-triphosphate + H2O <=> 2,5-Diamino-6-(5'-triphosphoryl-3',4'-trihydroxy-2'-oxopentyl)-amino-4-oxopyrimidine (R04639, EC 3.5.4.16). Catalysed by GTP cyclohydrolase IA: folE.
(5) 7,8-Dihydroneopterin 3'-triphosphate <=> Dihydroneopterin phosphate. Reaction R04638.
(6) Dihydroneopterin phosphate <=> 7,8-Dihydroneopterin. Reaction R04621.
  Alternative to steps 5-6: 7,8-Dihydroneopterin 3'-triphosphate <=> 7,8-Dihydroneopterin. 7,8-Dihydroneopterin 3'-triphosphate + 3 H2O <=> 7,8-Dihydroneopterin + 3 Orthophosphate (R04620, EC 3.1.3.1). Catalysed by alkaline phosphatase: phoA (KM427_17370).
(7) 7,8-Dihydroneopterin <=> 6-(Hydroxymethyl)-7,8-dihydropterin. 7,8-Dihydroneopterin <=> Glycolaldehyde + 6-(Hydroxymethyl)-7,8-dihydropterin (R03504, EC 4.1.2.25). Catalysed by 7,8-dihydroneopterin aldolase/epimerase/oxygenase: folB (KM427_03660).
(8) 6-(Hydroxymethyl)-7,8-dihydropterin <=> 6-Hydroxymethyl-7,8-dihydropterin diphosphate. ATP + 6-(Hydroxymethyl)-7,8-dihydropterin <=> AMP + 6-Hydroxymethyl-7,8-dihydropterin diphosphate (R03503, EC 2.7.6.3). Catalysed by 2-amino-4-hydroxy-6-hydroxymethyldihydropteridine diphosphokinase: folK (KM427_03665).
(9) From the product of step 7: 6-(Hydroxymethyl)-7,8-dihydropterin <=> Dihydropteroate. 6-(Hydroxymethyl)-7,8-dihydropterin + 4-Aminobenzoate <=> Dihydropteroate + H2O (R03066, EC 2.5.1.15). Catalysed by dihydropteroate synthase: folP (KM427_03655), folP (KM427_16010).
(10) From the product of step 8: 6-Hydroxymethyl-7,8-dihydropterin diphosphate <=> Dihydropteroate. 6-Hydroxymethyl-7,8-dihydropterin diphosphate + 4-Aminobenzoate <=> Diphosphate + Dihydropteroate (R03067, EC 2.5.1.15). Catalysed by dihydropteroate synthase: folP.
(11) Dihydropteroate <=> Dihydrofolate. Reaction R02237.
(12) Dihydrofolate <=> Tetrahydrofolate. Reaction R00936 or R00939.

[Reaction sequence 23 (genes listed for only part of it)]
(1) D-Glucose 1-phosphate <=> ADP-glucose. ATP + D-Glucose 1-phosphate <=> Diphosphate + ADP-glucose (R00948, EC 2.7.7.27). Catalysed by glucose-1-phosphate adenylyltransferase: glgC (KM427_06675).
(2) ADP-glucose <=> Amylose. Reaction R02421.
(3) Amylose <=> Starch (R02110, EC 2.4.1.18). Catalysed by 1,4-alpha-glucan branching enzyme: glgB (KM427_17890).
(4) Starch <=> Maltodextrin. Starch + n H2O <=> (n+1) Maltodextrin (R11261, EC 3.2.1.68). Catalysed by isoamylase: glgX (KM427_02420), glgX (KM427_17865).
(5) Maltodextrin <=> 1-alpha-D-[(1->4)-alpha-D-Glucosyl](n-1)-alpha-D-glucopyranoside (R01824, EC 5.4.99.15). Catalysed by (1->4)-alpha-D-glucan 1-alpha-D-glucosylmutase: treY (KM427_02415).
(6) 1-alpha-D-[(1->4)-alpha-D-Glucosyl](n-1)-alpha-D-glucopyranoside <=> alpha,alpha-Trehalose. 1-alpha-D-[(1->4)-alpha-D-Glucosyl](n-1)-alpha-D-glucopyranoside + H2O <=> alpha,alpha-Trehalose + Maltodextrin (R11256, EC 3.2.1.141). Catalysed by maltooligosyltrehalose trehalohydrolase: treZ (KM427_02410).

[Reaction sequence 24 (genes listed for only part of it)]
(1) L-Glutamyl-tRNA(Glu) <=> (S)-4-Amino-5-oxopentanoate. Reaction R04109.
(2) (S)-4-Amino-5-oxopentanoate <=> 5-Aminolevulinate. Reaction R02272.
(3) 5-Aminolevulinate <=> Porphobilinogen. 2 5-Aminolevulinate <=> Porphobilinogen + 2 H2O (R00036, EC 4.2.1.24). Catalysed by porphobilinogen synthase: hemB (KM427_03970).
(4) Porphobilinogen <=> Hydroxymethylbilane. 4 Porphobilinogen + H2O <=> Hydroxymethylbilane + 4 Ammonia (R00084, EC 2.5.1.61). Catalysed by hydroxymethylbilane synthase: hemC (KM427_03960).
(5) Hydroxymethylbilane <=> Uroporphyrinogen III. Reaction R03165.
(6) Uroporphyrinogen III <=> Precorrin 2. 2 S-Adenosyl-L-methionine + Uroporphyrinogen III <=> 2 S-Adenosyl-L-homocysteine + Precorrin 2 (R03194, EC 2.1.1.107). Catalysed by uroporphyrin-III C-methyltransferase / precorrin-2 dehydrogenase / sirohydrochlorin ferrochelatase: cobA (KM427_13490).
(7) Precorrin 2 <=> Sirohydrochlorin. Precorrin 2 + NAD+ <=> Sirohydrochlorin + NADH + H+ (R03947, EC 1.3.1.76). Catalysed by uroporphyrin-III C-methyltransferase / precorrin-2 dehydrogenase / sirohydrochlorin ferrochelatase: cobA.
(8) Sirohydrochlorin <=> Siroheme. Siroheme + 2 H+ <=> Fe2+ + Sirohydrochlorin (R02864, EC 4.99.1.4). Catalysed by uroporphyrin-III C-methyltransferase / precorrin-2 dehydrogenase / sirohydrochlorin ferrochelatase: cobA.

[Reaction sequence 25 (genes listed for only part of it)]
(1) Phosphoenolpyruvate + D-Erythrose 4-phosphate <=> 2-Dehydro-3-deoxy-D-arabino-heptonate 7-phosphate. Phosphoenolpyruvate + D-Erythrose 4-phosphate + H2O <=> 2-Dehydro-3-deoxy-D-arabino-heptonate 7-phosphate + Orthophosphate (R01826, EC 2.5.1.54). Catalysed by 3-deoxy-7-phosphoheptulonate synthase: aroF (KM427_10960).
(2) 2-Dehydro-3-deoxy-D-arabino-heptonate 7-phosphate <=> 3-Dehydroquinate. 2-Dehydro-3-deoxy-D-arabino-heptonate 7-phosphate <=> 3-Dehydroquinate + Orthophosphate (R03083, EC 4.2.3.4). Catalysed by 3-dehydroquinate synthase: aroB (KM427_15075).
(3) 3-Dehydroquinate <=> 3-Dehydroshikimate. Reaction R03084.
(4) 3-Dehydroshikimate <=> Shikimate. Reaction R02413.
(5) Shikimate <=> Shikimate 3-phosphate. Reaction R02412.
(6) Shikimate 3-phosphate <=> 5-O-(1-Carboxyvinyl)-3-phosphoshikimate. Phosphoenolpyruvate + Shikimate 3-phosphate <=> Orthophosphate + 5-O-(1-Carboxyvinyl)-3-phosphoshikimate (R03460, EC 2.5.1.19). Catalysed by 3-phosphoshikimate 1-carboxyvinyltransferase: aroA (KM427_08790).
(7) 5-O-(1-Carboxyvinyl)-3-phosphoshikimate <=> Chorismate. 5-O-(1-Carboxyvinyl)-3-phosphoshikimate <=> Chorismate + Orthophosphate (R01714, EC 4.2.3.5). Catalysed by chorismate synthase: aroC (KM427_15085).

[Reaction sequence 26 (genes listed for only part of it)]
(1) IMP <=> Xanthosine 5'-phosphate. Reaction R01130.
(2) Xanthosine 5'-phosphate <=> GMP. ATP + Xanthosine 5'-phosphate + Ammonia <=> AMP + Diphosphate + GMP (R01230, EC 6.3.5.2). Catalysed by GMP synthase (glutamine-hydrolysing): guaA (KM427_06995). Alternatively: ATP + Xanthosine 5'-phosphate + L-Glutamine + H2O <=> AMP + Diphosphate + GMP + L-Glutamate (R01231, EC 6.3.5.2). Catalysed by GMP synthase (glutamine-hydrolysing): guaA.
(3) GMP <=> GDP. ATP + GMP <=> ADP + GDP (R00332, EC 2.7.4.8). Catalysed by guanylate kinase: gmk (KM427_14980).
(4) GDP <=> GTP. ATP + GDP <=> ADP + GTP (R00330, EC 2.7.4.6). Catalysed by nucleoside-diphosphate kinase: ndk.

[Reaction sequence 27 (genes listed for only part of it)]
(1) ADP <=> dADP. Reaction R02017.
(2) dADP <=> dATP. ATP + dADP <=> ADP + dATP (R01137, EC 2.7.4.6). Catalysed by nucleoside-diphosphate kinase: ndk.
(3) New starting compound: GDP <=> dGDP. Reaction R02019.
(4) dGDP <=> dGTP. ATP + dGDP <=> ADP + dGTP (R01857, EC 2.7.4.6). Catalysed by nucleoside-diphosphate kinase: ndk.
(5) New starting compound: CDP <=> dCDP. Reaction R02024.
(6) dCDP <=> dCTP. ATP + dCDP <=> ADP + dCTP (R02326, EC 2.7.4.6). Catalysed by nucleoside-diphosphate kinase: ndk.
(7) New starting compound: UDP <=> dUDP. Reaction R02018.
(8) dUDP <=> dUTP. ATP + dUDP <=> ADP + dUTP (R02331, EC 2.7.4.6). Catalysed by nucleoside-diphosphate kinase: ndk.

[Reaction sequence 28 (genes listed for only part of it)]
(1) Glycine <=> 5-Aminolevulinate. Reaction R00830.
(2) 5-Aminolevulinate <=> Porphobilinogen. Reaction R00036 (hemB), as in step 3 of reaction sequence 24.
(3) Porphobilinogen <=> Hydroxymethylbilane. Reaction R00084 (hemC), as in step 4 of reaction sequence 24.
(4) Hydroxymethylbilane <=> Uroporphyrinogen III. Reaction R03165.
(5) Uroporphyrinogen III <=> Coproporphyrinogen III. Uroporphyrinogen III <=> Coproporphyrinogen III + 4 CO2 (R03197, EC 4.1.1.37). Catalysed by uroporphyrinogen decarboxylase: hemE (KM427_06805).
(6) Coproporphyrinogen III <=> Protoporphyrinogen IX. Reaction R03220.
(7) Protoporphyrinogen IX <=> Protoporphyrin. Protoporphyrinogen IX + 3 Oxygen <=> Protoporphyrin + 3 Hydrogen peroxide (R03222, EC 1.3.3.4). Catalysed by protoporphyrinogen/coproporphyrinogen III oxidase: hemG (KM427_06815).
(8) Protoporphyrin <=> Heme. Reaction R00310.

[Reaction sequence 29 (genes listed for only part of it)]
(1) UDP <=> dUDP. Reaction R02018.
(2) dUDP <=> dUTP. Reaction R02331 (ndk), as in step 8 of reaction sequence 27.
(3) dUTP <=> dUMP. dUTP + H2O <=> dUMP + Diphosphate (R02100, EC 3.6.1.23). Catalysed by dUTP diphosphatase: dut (KM427_11870).
(4) dUMP <=> dTMP. Reaction R02101 or R06613.
(5) dTMP <=> dTDP. ATP + dTMP <=> ADP + dTDP (R02094, EC 2.7.4.9). Catalysed by dTMP kinase: tmk (KM427_03095).
(6) dTDP <=> dTTP. ATP + dTDP <=> ADP + dTTP (R02093, EC 2.7.4.6). Catalysed by nucleoside-diphosphate kinase: ndk.

[Reaction sequence 30 (genes listed for only part of it)]
(1) L-Methionine <=> S-Adenosyl-L-methionine. Orthophosphate + Diphosphate + S-Adenosyl-L-methionine <=> ATP + L-Methionine + H2O (R00177, EC 2.5.1.6). Catalysed by S-adenosylmethionine synthetase: metK (KM427_14965).
(2) S-Adenosyl-L-methionine <=> S-Adenosyl-L-homocysteine. Reaction R04858.
(3) S-Adenosyl-L-homocysteine <=> L-Homocysteine. S-Adenosyl-L-homocysteine + H2O <=> Adenosine + L-Homocysteine (R00192, EC 3.13.2.1). Catalysed by adenosylhomocysteinase: ahcY (KM427_08415).
(4) L-Serine + L-Homocysteine <=> L-Cystathionine. L-Serine + L-Homocysteine <=> L-Cystathionine + H2O (R01290, EC 4.2.1.22). Catalysed by cystathionine beta-synthase: KM427_20990.

[Reaction sequence 31 (genes listed for only part of it)]
(1) UMP <=> UDP. ATP + UMP <=> ADP + UDP (R00158, EC 2.7.4.22). Catalysed by uridylate kinase: pyrH (KM427_10100).
(2) UDP <=> UTP. ATP + UDP <=> ADP + UTP (R00156, EC 2.7.4.6). Catalysed by nucleoside-diphosphate kinase: ndk.
(3) UTP <=> CTP. Reaction R00571 or R00573.
(4) CTP <=> CDP. ATP + CDP <=> ADP + CTP (R00570, EC 2.7.4.6). Catalysed by nucleoside-diphosphate kinase: ndk.

[Reaction sequence 32 (genes listed for only part of it)]
(1) Catechol <=> cis,cis-Muconate. Catechol + Oxygen <=> cis,cis-Muconate (R00817, EC 1.13.11.1). Catalysed by catechol 1,2-dioxygenase: catA (KM427_18680).
(2) cis,cis-Muconate <=> (S)-5-Oxo-2,5-dihydrofuran-2-acetate. Reaction R06989.
(3) (S)-5-Oxo-2,5-dihydrofuran-2-acetate <=> 2-Oxo-2,3-dihydrofuran-5-acetate (R06990, EC 5.3.3.4). Catalysed by muconolactone D-isomerase: catC (KM427_18675).
(4) 2-Oxo-2,3-dihydrofuran-5-acetate <=> 3-Oxoadipate. 2-Oxo-2,3-dihydrofuran-5-acetate + H2O <=> 3-Oxoadipate (R02991, EC 3.1.1.24). Catalysed by 3-oxoadipate enol-lactonase / 4-carboxymuconolactone decarboxylase: pcaC (KM427_00795), pcaC (KM427_02175).

[Reaction sequence 33 (genes listed for only part of it)]
(1) 3-Phospho-D-glycerate <=> 3-Phosphonooxypyruvate. 3-Phospho-D-glycerate + NAD+ <=> 3-Phosphonooxypyruvate + NADH + H+ (R01513, EC 1.1.1.95). Catalysed by D-3-phosphoglycerate dehydrogenase / 2-oxoglutarate reductase: serA (KM427_17940), serA (KM427_22000).
(2) 3-Phosphonooxypyruvate <=> O-Phospho-L-serine. Reaction R04173.
(3) O-Phospho-L-serine <=> L-Serine. O-Phospho-L-serine + H2O <=> L-Serine + Orthophosphate (R00582, EC 3.1.3.3). Catalysed by phosphoserine phosphatase: serB (KM427_13700).

[Reaction sequence 34 (genes listed for only part of it)]
(1) Putrescine <=> N-Acetylputrescine. Reaction R01156.
(2) N-Acetylputrescine <=> N4-Acetylaminobutanal. N-Acetylputrescine + H2O + Oxygen <=> N4-Acetylaminobutanal + Ammonia + Hydrogen peroxide (R04025, EC 1.4.3.4). Catalysed by monoamine oxidase: KM427_05690.
(3) N4-Acetylaminobutanal <=> 4-Acetamidobutanoate. N4-Acetylaminobutanal + NAD+ + H2O <=> 4-Acetamidobutanoate + NADH + H+ (R05050, EC 1.2.1.3). Catalysed by aldehyde dehydrogenase (NAD+): KM427_07545.
(4) 4-Acetamidobutanoate <=> 4-Aminobutanoate. Reaction R01987.

[Reaction sequence 35]
(1) Starch <=> D-Glucose 1-phosphate. Starch + Orthophosphate <=> Amylose + D-Glucose 1-phosphate (R02111, EC 2.4.1.1). Catalysed by glycogen phosphorylase: glgP (KM427_17870).
(2) D-Glucose 1-phosphate <=> D-Glucose 6-phosphate (R08639, EC 5.4.2.2). Catalysed by phosphoglucomutase: pgm (KM427_24045).

[Further reactions]
  Acetyl-CoA <=> Malonyl-CoA. ATP + Acetyl-CoA + HCO3- <=> ADP + Orthophosphate + Malonyl-CoA (R00742, EC 6.4.1.2). Catalysed by acetyl-CoA carboxylase, biotin carboxylase subunit: KM427_01205.
  3-Hydroxypropionyl-CoA <=> Propenoyl-CoA. 3-Hydroxypropionyl-CoA <=> Propenoyl-CoA + H2O (R03045, EC 4.2.1.17). Catalysed by enoyl-CoA hydratase: KM427_17860, KM427_19025, KM427_20975; 3-hydroxyacyl-CoA dehydrogenase / enoyl-CoA hydratase / 3-hydroxybutyryl-CoA epimerase: KM427_24580.
  (R)-Methylmalonyl-CoA <=> Succinyl-CoA (R00833, EC 5.4.99.2). Catalysed by methylmalonyl-CoA mutase, C-terminal domain: KM427_09465.
  Long-chain trans-2-enoyl-[acyl-carrier protein] => Long-chain acyl-[acyl-carrier protein]. Long-chain acyl-[acyl-carrier protein] + NAD+ <=> Long-chain trans-2-enoyl-[acyl-carrier protein] + NADH + H+ (R13261, EC 1.3.1.118). Catalysed by meromycolic acid enoyl-[acyl-carrier protein] reductase: fabI (KM427_13710).
  Very-long-chain trans-2-enoyl-[acyl-carrier protein] => Very-long-chain acyl-[acyl-carrier protein]. Very-long-chain acyl-[acyl-carrier protein] + NAD+ <=> Very-long-chain trans-2-enoyl-[acyl-carrier protein] + NADH + H+ (R13265, EC 1.3.1.118). Catalysed by meromycolic acid enoyl-[acyl-carrier protein] reductase: fabI.
  Ultra-long-chain mono-unsaturated trans-2-enoyl-[acyl-carrier protein] <=> Ultra-long-chain mono-unsaturated acyl-[acyl-carrier protein]. Ultra-long-chain mono-unsaturated acyl-[acyl-carrier protein] + NAD+ <=> Ultra-long-chain mono-unsaturated trans-2-enoyl-[acyl-carrier protein] + NADH + H+ (R13269, EC 1.3.1.118). Catalysed by meromycolic acid enoyl-[acyl-carrier protein] reductase: fabI.
  Ultra-long-chain di-unsaturated trans-2-enoyl-[acyl-carrier protein] <=> Ultra-long-chain di-unsaturated acyl-[acyl-carrier protein]. Ultra-long-chain di-unsaturated acyl-[acyl-carrier protein] + NAD+ <=> Ultra-long-chain di-unsaturated trans-2-enoyl-[acyl-carrier protein] + NADH + H+ (R13273, EC 1.3.1.118). Catalysed by meromycolic acid enoyl-[acyl-carrier protein] reductase: fabI.
  4-Hydroxy-2-oxopentanoate <=> Pyruvate + Acetaldehyde. Acetaldehyde + Pyruvate <=> 4-Hydroxy-2-oxopentanoate (R00750, EC 4.1.3.39). Catalysed by 4-hydroxy 2-oxovalerate aldolase: dmpG (KM427_02055), dmpG (KM427_12500).
  Acetyl-CoA <=> Pyruvate. 2 Reduced ferredoxin + Acetyl-CoA + CO2 + 2 H+ <=> 2 Oxidized ferredoxin + Pyruvate + CoA (R01196, EC 1.2.7.11). Catalysed by 2-oxoglutarate/2-oxoacid ferredoxin oxidoreductase subunit beta: KM427_20490.
  Pyruvate <=> Phosphoenolpyruvate. ATP + Pyruvate + Orthophosphate <=> AMP + Phosphoenolpyruvate + Diphosphate (R00206, EC 2.7.9.1). Catalysed by pyruvate, orthophosphate dikinase: ppdK (KM427_03180).
  Succinate <=> Succinyl-CoA. ATP + Succinate + CoA <=> ADP + Orthophosphate + Succinyl-CoA (R00405, EC 6.2.1.5). Catalysed by succinyl-CoA synthetase alpha subunit: sucD (KM427_19885); succinyl-CoA synthetase beta subunit: sucC (KM427_19890).
  Succinyl-CoA <=> 2-Oxoglutarate. 2 Reduced ferredoxin + Succinyl-CoA + CO2 + 2 H+ <=> 2 Oxidized ferredoxin + 2-Oxoglutarate + CoA (R01197, EC 1.2.7.11, 1.2.7.3). Catalysed by 2-oxoglutarate/2-oxoacid ferredoxin oxidoreductase subunit beta: KM427_20490.
  2-Oxoglutarate <=> L-Glutamate. L-Glutamate + NADP+ + H2O <=> 2-Oxoglutarate + Ammonia + NADPH + H+ (R00248, EC 1.4.1.13, 1.4.1.4). Catalysed by glutamate dehydrogenase (NADP+): gdhA (KM427_20720); glutamate synthase (NADPH) large chain: gltB (KM427_11295).
  D-Erythrose 4-phosphate + Glycerone phosphate <=> Sedoheptulose 1,7-bisphosphate. Sedoheptulose 1,7-bisphosphate <=> Glycerone phosphate + D-Erythrose 4-phosphate (R01829, EC 4.1.2.13). Catalysed by fructose-bisphosphate aldolase, class II: fbaA.
  5'-Methylthioadenosine <=> S-Methyl-5-thio-D-ribose 1-phosphate. 5'-Methylthioadenosine + Orthophosphate <=> Adenine + S-Methyl-5-thio-D-ribose 1-phosphate (R01402, EC 2.4.2.28). Catalysed by purine-nucleoside/S-methyl-5'-thioadenosine phosphorylase / adenosine deaminase: pgeF (KM427_11125).
  Cobalt-dihydro-precorrin 6 <=> Cobalt-precorrin 7. Cobalt-dihydro-precorrin 6 + S-Adenosyl-L-methionine <=> Cobalt-precorrin 7 + S-Adenosyl-L-homocysteine + CO2 (R07774, EC 2.1.1.196). Catalysed by precorrin-6B C5,15-methyltransferase / cobalt-precorrin-6B C5,C15-methyltransferase: cbiE (KM427_14090).
  Cobalt-precorrin 7 <=> Cobalt-precorrin 8. Cobalt-precorrin 7 + S-Adenosyl-L-methionine <=> Cobalt-precorrin 8 + S-Adenosyl-L-homocysteine (R07775, EC 2.1.1.289). Catalysed by precorrin-6B C5,15-methyltransferase / cobalt-precorrin-6B C5,C15-methyltransferase: cbiE.
  5-Aminopentanoate <=> 5-Oxopentanoate. 5-Aminopentanoate + 2-Oxoglutarate <=> 5-Oxopentanoate + L-Glutamate (R02274, EC 2.6.1.48). Catalysed by 4-aminobutyrate aminotransferase / (S)-3-amino-2-methylpropionate transaminase / 5-aminovalerate transaminase: gabT (KM427_03245), gabT (KM427_10235).
  Isochorismate <=> 2-Succinyl-5-enolpyruvyl-6-hydroxy-3-cyclohexene-1-carboxylate. Isochorismate + 2-Oxoglutarate <=> 2-Succinyl-5-enolpyruvyl-6-hydroxy-3-cyclohexene-1-carboxylate + CO2 (R08165, EC 2.2.1.9). Catalysed by 2-succinyl-5-enolpyruvyl-6-hydroxy-3-cyclohexene-1-carboxylate synthase: menD (KM427_04035).
  Precorrin 5 <=> Precorrin 6X. Precorrin 6X + Acetate + S-Adenosyl-L-homocysteine <=> Precorrin 5 + S-Adenosyl-L-methionine + H2O (R05219, EC 2.1.1.152). Catalysed by precorrin-6A synthase: cobF (KM427_14160).
  Precorrin 6Y <=> Precorrin 8X. 2 S-Adenosyl-L-methionine + Precorrin 6Y <=> 2 S-Adenosyl-L-homocysteine + Precorrin 8X + CO2 (R05149, EC 2.1.1.132). Catalysed by precorrin-6B C5,15-methyltransferase / cobalt-precorrin-6B C5,C15-methyltransferase: cbiE.
  Hydrogenobyrinate a,c diamide <=> Cob(II)yrinate a,c diamide. Hydrogenobyrinate a,c diamide + Cobalt ion + ATP + H2O <=> Cob(II)yrinate a,c diamide + Orthophosphate + ADP + H+ (R05227, EC 6.6.1.2). Catalysed by cobaltochelatase CobN: cobN (KM427_14165).
  Glycine <=> L-Serine. 5,10-Methylenetetrahydrofolate + Glycine + H2O <=> Tetrahydrofolate + L-Serine (R00945, EC 2.1.2.1). Catalysed by glycine hydroxymethyltransferase: KM427_05260.
  alpha-D-Glucose 6-phosphate <=> beta-D-Glucose 6-phosphate (R02739, EC 5.3.1.9). Catalysed by glucose-6-phosphate isomerase: pgi.
  Guanosine <=> alpha-D-Ribose 1-phosphate. Guanosine + Orthophosphate <=> Guanine + alpha-D-Ribose 1-phosphate (R02147, EC 2.4.2.1). Catalysed by purine-nucleoside/S-methyl-5'-thioadenosine phosphorylase / adenosine deaminase: pgeF.
  2,5-Diamino-6-(5-phospho-D-ribosylamino)pyrimidin-4(3H)-one <=> 5-Amino-6-(5'-phosphoribosylamino)uracil. 2,5-Diamino-6-(5-phospho-D-ribosylamino)pyrimidin-4(3H)-one + H2O <=> 5-Amino-6-(5'-phosphoribosylamino)uracil + Ammonia (R03459, EC 3.5.4.26). Catalysed by diaminohydroxyphosphoribosylaminopyrimidine deaminase / 5-amino-6-(5-phosphoribosylamino)uracil reductase: ribD (KM427_14895).
  5-Amino-6-(5'-phosphoribosylamino)uracil <=> 5-Amino-6-(5'-phospho-D-ribitylamino)uracil. 5-Amino-6-(5'-phospho-D-ribitylamino)uracil + NADP+ <=> 5-Amino-6-(5'-phosphoribosylamino)uracil + NADPH + H+ (R03458, EC 1.1.1.193). Catalysed by diaminohydroxyphosphoribosylaminopyrimidine deaminase / 5-amino-6-(5-phosphoribosylamino)uracil reductase: ribD.
  5-Amino-6-(1-D-ribitylamino)uracil + L-3,4-Dihydroxybutan-2-one 4-phosphate <=> 6,7-Dimethyl-8-(D-ribityl)lumazine. 5-Amino-6-(1-D-ribitylamino)uracil + L-3,4-Dihydroxybutan-2-one 4-phosphate <=> 6,7-Dimethyl-8-(D-ribityl)lumazine + 2 H2O + Orthophosphate (R04457, EC 2.5.1.78). Catalysed by 6,7-dimethyl-8-ribityllumazine synthase: ribH (KM427_14875).
  Thiamin monophosphate <=> Thiamin diphosphate. ATP + Thiamin monophosphate <=> ADP + Thiamin diphosphate (R00617, EC 2.7.4.16). Catalysed by thiamine-monophosphate kinase: KM427_09855.
  Demethylmenaquinol <=> Menaquinol. Demethylmenaquinol + S-Adenosyl-L-methionine <=> Menaquinol + S-Adenosyl-L-homocysteine (R09736, EC 2.1.1.163). Catalysed by demethylmenaquinone methyltransferase / 2-methoxy-6-polyprenyl-1,4-benzoquinol methylase: KM427_04085.
  2-Methoxy-6-all-trans-polyprenyl-1,4-benzoquinol <=> 5-Methoxy-2-methyl-3-(all-trans-polyprenyl)benzene-1,4-diol. S-Adenosyl-L-methionine + 2-Methoxy-6-all-trans-polyprenyl-1,4-benzoquinol <=> S-Adenosyl-L-homocysteine + 5-Methoxy-2-methyl-3-(all-trans-polyprenyl)benzene-1,4-diol (R09737, EC 2.1.1.201). Catalysed by demethylmenaquinone methyltransferase / 2-methoxy-6-polyprenyl-1,4-benzoquinol methylase: KM427_04085.
  D-Xylulose <=> D-Xylulose 5-phosphate. ATP + D-Xylulose <=> ADP + D-Xylulose 5-phosphate (R01639, EC 2.7.1.17). Catalysed by xylulokinase: xylB (KM427_18325).
  L-Cystathionine <=> L-Homocysteine. L-Cystathionine + H2O <=> L-Homocysteine + Ammonia + Pyruvate (R01286, EC 4.4.1.13). Catalysed by cysteine-S-conjugate beta-lyase: KM427_24650.
  trans-Cinnamate <=> cis-3-(3-Carboxyethenyl)-3,5-cyclohexadiene-1,2-diol. trans-Cinnamate + Oxygen + NADH + H+ <=> cis-3-(3-Carboxyethenyl)-3,5-cyclohexadiene-1,2-diol + NAD+ (R06783, EC 1.14.12.19). Catalysed by 3-phenylpropionate/trans-cinnamate dioxygenase ferredoxin component: KM427_13810.
  p-Tolualdehyde <=> Toluate. p-Tolualdehyde + NADP+ + H2O <=> Toluate + NADPH + H+ (R05289, EC 1.2.1.28). Catalysed by benzaldehyde dehydrogenase (NAD): KM427_13240.
  2-Methylbenzaldehyde <=> o-Toluate. 2-Methylbenzaldehyde + NADP+ + H2O <=> o-Toluate + NADPH + H+ (R05663, EC 1.2.1.28). Catalysed by benzaldehyde dehydrogenase (NAD): KM427_13240.
  3-Methylbenzaldehyde <=> m-Methylbenzoate. 3-Methylbenzaldehyde + NADP+ + H2O <=> m-Methylbenzoate + NADPH + H+ (R05664, EC 1.2.1.28). Catalysed by benzaldehyde dehydrogenase (NAD): KM427_13240.
  Phenylacetic acid <=> Phenylacetyl-CoA. ATP + Phenylacetic acid + CoA <=> AMP + Diphosphate + Phenylacetyl-CoA (R02539, EC 6.2.1.30). Catalysed by phenylacetate-CoA ligase: paaF (KM427_08280).

This pathway is Metabolic pathways - Nocardioides sp. LMS-CY.
KEGG pathway nocl01100
